Organism: Homo sapiens
Category: Metabolic

Summary:
A triglyceride (TG, triacylglycerol, TAG, or triacylglyceride) is an ester derived from glycerol and three fatty acids. Triglycerides are the main constituents of body fat in humans and other animals, as well as vegetable fat. They are also present in the blood to enable the bidirectional transference of adipose fat and blood glucose from the liver, and are a major component of human skin oils. (Wikipedia) De novo biosynthesis of triglycerides is also known as the phosphatidic acid pathway, and it is mainly associated with the liver and adipose tissue. All membrane-localized enzymes are coloured dark green in the image. First, dihydroxyacetone phosphate (or glycerone phosphate) from glycolysis is used by the cytosolic enzyme glycerol-3-phosphate dehydrogenase [NAD(+)] to synthesize sn-glycerol 3-phosphate. Second, the mitochondrial outer membrane enzyme glycerol-3-phosphate acyltransferase esterifies an acyl-group to the sn-1 position of sn-glycerol 3-phosphate to form 1-acyl-sn-glycerol 3-phosphate (lysophosphatidic acid or LPA). The next three steps are localized to the endoplasmic reticulum membrane. The enzyme 1-acyl-sn-glycerol-3-phosphate acyltransferase converts LPA into phosphatidic acid (1,2-diacyl-sn-glycerol 3-phosphate) by esterifying an acyl-group to the sn-2 position of the glycerol backbone. Next, magnesium-dependent phosphatidate phosphatase catalyzes the conversion of phosphatidic acid into diacylglycerol. Last, the enzyme diacylglycerol O-acyltransferase synthesizes triacylglycerol from diacylglycerol and a fatty acyl-CoA.

Steps:
1. NADH + Dihydroxyacetone phosphate + Hydrogen Ion => NAD + Glycerol 3-phosphate; catalysed by Glycerol-3-phosphate dehydrogenase [NAD(+)], cytoplasmic (GPD1)
2. Isodocosanoyl-CoA + Glycerol 3-phosphate => Coenzyme A + LPA(i-22:0/0:0); catalysed by Glycerol-3-phosphate acyltransferase 1, mitochondrial (GPAM)
3. LPA(i-22:0/0:0) + Decanoyl-CoA => Coenzyme A + PA(i-22:0/10:0); catalysed by 1-acyl-sn-glycerol-3-phosphate acyltransferase alpha (AGPAT1)
4. PA(i-22:0/10:0) + Water => DG(i-22:0/10:0/0:0) + Phosphate; catalysed by Phosphatidate phosphatase LPIN1 (LPIN1)
5. Isotetracosanoyl-CoA + DG(i-22:0/10:0/0:0) => Coenzyme A + TG(i-22:0/10:0/i-24:0); catalysed by Diacylglycerol O-acyltransferase 1 (DGAT1)

Linked pathways:
Glycolysis via Dihydroxyacetone phosphate

Proteins:
Glycerol-3-phosphate acyltransferase 1, mitochondrial (GPAM, Q9HCL2); Glycerol-3-phosphate dehydrogenase [NAD(+)], cytoplasmic (GPD1, P21695); 1-acyl-sn-glycerol-3-phosphate acyltransferase alpha (AGPAT1, Q99943); Diacylglycerol O-acyltransferase 1 (DGAT1, O75907); Phosphatidate phosphatase LPIN1 (LPIN1, Q14693)

Metabolites:
Coenzyme A; DG(i-22:0/10:0/0:0); Decanoyl-CoA; Dihydroxyacetone phosphate; Glycerol 3-phosphate; Hydrogen Ion; Isodocosanoyl-CoA; Isotetracosanoyl-CoA; LPA(i-22:0/0:0); NAD; NADH; PA(i-22:0/10:0); Phosphate; TG(i-22:0/10:0/i-24:0); Water

References:
PMID 18238778, PMID 21873652, PMID 16214399, PMID 8944226, PMID 24549054, PMID 7772607, PMID 14702039, PMID 17974005

Pathway: De Novo Triacylglycerol Biosynthesis TG(i-22:0/10:0/i-24:0) (SMP0041607, PW042511)